Pathway: Biosynthesis of cofactors - Gluconobacter sphaericus
KEGG pathway gsp01240
Organism: Gluconobacter sphaericus (Prokaryotes > Bacteria > Alphaproteobacteria > Gluconobacter)
Projected from a reference pathway through KEGG orthologs, so not all of it need apply to this organism.
Class: Pathway map

Pimeloyl-ACP biosynthesis, BioC-BioH pathway, malonyl-ACP => pimeloyl-ACP (module M00572, complete in this genome):
1. Malonyl-[acyl-carrier protein] => Malonyl-[acp] methyl ester. S-Adenosyl-L-methionine + Malonyl-[acyl-carrier protein] <=> S-Adenosyl-L-homocysteine + Malonyl-[acp] methyl ester (R09543, EC 2.1.1.197). Catalysed by malonyl-CoA O-methyltransferase: IGS75_04225.
2. Malonyl-[acp] methyl ester => 3-Ketoglutaryl-[acp] methyl ester. Malonyl-[acp] methyl ester + Malonyl-[acyl-carrier protein] <=> 3-Ketoglutaryl-[acp] methyl ester + CO2 + Acyl-carrier protein (R10115, EC 2.3.1.179). Catalysed by 3-oxoacyl-[acyl-carrier-protein] synthase II: fabF (IGS75_11575).
3. 3-Ketoglutaryl-[acp] methyl ester => 3-Hydroxyglutaryl-[acp] methyl ester. 3-Ketoglutaryl-[acp] methyl ester + NADPH + H+ <=> 3-Hydroxyglutaryl-[acp] methyl ester + NADP+ (R10116, EC 1.1.1.100). Catalysed by 3-oxoacyl-[acyl-carrier protein] reductase: IGS75_03260, IGS75_03385, IGS75_08920, fabG (IGS75_11565).
4. 3-Hydroxyglutaryl-[acp] methyl ester => Enoylglutaryl-[acp] methyl ester. 3-Hydroxyglutaryl-[acp] methyl ester <=> Enoylglutaryl-[acp] methyl ester + H2O (R10117, EC 4.2.1.59). Catalysed by 3-hydroxyacyl-[acyl-carrier-protein] dehydratase: fabZ (IGS75_10495).
5. Enoylglutaryl-[acp] methyl ester => Glutaryl-[acp] methyl ester. Enoylglutaryl-[acp] methyl ester + NADPH + H+ <=> Glutaryl-[acp] methyl ester + NADP+ (R10118, EC 1.3.1.10). Catalysed by enoyl-[acyl-carrier protein] reductase I: fabI (IGS75_11320).
6. Glutaryl-[acp] methyl ester => 3-Ketopimeloyl-[acp] methyl ester. Glutaryl-[acp] methyl ester + Malonyl-[acyl-carrier protein] <=> 3-Ketopimeloyl-[acp] methyl ester + CO2 + Acyl-carrier protein (R10119, EC 2.3.1.179). Catalysed by 3-oxoacyl-[acyl-carrier-protein] synthase II: fabF.
7. 3-Ketopimeloyl-[acp] methyl ester => 3-Hydroxypimeloyl-[acp] methyl ester. 3-Ketopimeloyl-[acp] methyl ester + NADPH + H+ <=> 3-Hydroxypimeloyl-[acp] methyl ester + NADP+ (R10120, EC 1.1.1.100). Catalysed by 3-oxoacyl-[acyl-carrier protein] reductase: IGS75_03260, IGS75_03385, IGS75_08920, fabG.
8. 3-Hydroxypimeloyl-[acp] methyl ester => Enoylpimeloyl-[acp] methyl ester. 3-Hydroxypimeloyl-[acp] methyl ester <=> Enoylpimeloyl-[acp] methyl ester + H2O (R10121, EC 4.2.1.59). Catalysed by 3-hydroxyacyl-[acyl-carrier-protein] dehydratase: fabZ.
9. Enoylpimeloyl-[acp] methyl ester => Pimeloyl-[acyl-carrier protein] methyl ester. Enoylpimeloyl-[acp] methyl ester + NADPH + H+ <=> Pimeloyl-[acyl-carrier protein] methyl ester + NADP+ (R10122, EC 1.3.1.10). Catalysed by enoyl-[acyl-carrier protein] reductase I: fabI.
10. Pimeloyl-[acyl-carrier protein] methyl ester => Pimeloyl-[acyl-carrier protein]. Pimeloyl-[acyl-carrier protein] methyl ester + H2O <=> Pimeloyl-[acyl-carrier protein] + Methanol (R09725, EC 3.1.1.85). Catalysed by pimeloyl-[acyl-carrier protein] methyl ester esterase: IGS75_04220.

Pyrimidine ribonucleotide biosynthesis, UMP => UDP/UTP,CDP/CTP (module M00052, complete in this genome):
1. UMP <=> UDP. ATP + UMP <=> ADP + UDP (R00158, EC 2.7.4.22). Catalysed by uridylate kinase: IGS75_10450.
2. UDP <=> UTP. ATP + UDP <=> ADP + UTP (R00156, EC 2.7.4.6). Catalysed by nucleoside-diphosphate kinase: ndk (IGS75_11030).
3. UTP => CTP. ATP + UTP + Ammonia <=> ADP + Orthophosphate + CTP (R00571, EC 6.3.4.2). Catalysed by CTP synthase: IGS75_12880. Alternatively: ATP + UTP + L-Glutamine + H2O <=> ADP + Orthophosphate + CTP + L-Glutamate (R00573, EC 6.3.4.2). Catalysed by CTP synthase: IGS75_12880.
4. CTP <=> CDP. ATP + CDP <=> ADP + CTP (R00570, EC 2.7.4.6). Catalysed by nucleoside-diphosphate kinase: ndk.

Coenzyme A biosynthesis, pantothenate => CoA (module M00120, complete in this genome):
1. Pantothenate => D-4'-Phosphopantothenate. ATP + Pantothenate <=> ADP + D-4'-Phosphopantothenate (R03018, EC 2.7.1.33). Catalysed by type III pantothenate kinase: IGS75_00425.
2. D-4'-Phosphopantothenate => (R)-4'-Phosphopantothenoyl-L-cysteine. CTP + D-4'-Phosphopantothenate + L-Cysteine <=> CMP + Diphosphate + (R)-4'-Phosphopantothenoyl-L-cysteine (R04231, EC 6.3.2.5). Catalysed by phosphopantothenoylcysteine decarboxylase / phosphopantothenate---cysteine ligase: coaBC (IGS75_13415).
3. (R)-4'-Phosphopantothenoyl-L-cysteine => Pantetheine 4'-phosphate. (R)-4'-Phosphopantothenoyl-L-cysteine <=> Pantetheine 4'-phosphate + CO2 (R03269, EC 4.1.1.36). Catalysed by phosphopantothenoylcysteine decarboxylase / phosphopantothenate---cysteine ligase: coaBC.
4. Pantetheine 4'-phosphate => Dephospho-CoA. ATP + Pantetheine 4'-phosphate <=> Diphosphate + Dephospho-CoA (R03035, EC 2.7.7.3). Catalysed by pantetheine-phosphate adenylyltransferase: coaD (IGS75_05765).
5. Dephospho-CoA => CoA. ATP + Dephospho-CoA <=> ADP + CoA (R00130, EC 2.7.1.24). Catalysed by dephospho-CoA kinase: IGS75_11175.

Biotin biosynthesis, pimeloyl-ACP/CoA => biotin (module M00123, complete in this genome):
1. Pimeloyl-[acyl-carrier protein] => 8-Amino-7-oxononanoate. Pimeloyl-[acyl-carrier protein] + L-Alanine <=> 8-Amino-7-oxononanoate + Acyl-carrier protein + CO2 (R10124, EC 2.3.1.47). Catalysed by 8-amino-7-oxononanoate synthase: IGS75_04215, IGS75_11645.
2. New starting compound: Pimeloyl-CoA => 8-Amino-7-oxononanoate. Pimeloyl-CoA + L-Alanine <=> 8-Amino-7-oxononanoate + CoA + CO2 (R03210, EC 2.3.1.47). Catalysed by 8-amino-7-oxononanoate synthase: IGS75_04215, IGS75_11645.
3. 8-Amino-7-oxononanoate => 7,8-Diaminononanoate. S-Adenosyl-L-methionine + 8-Amino-7-oxononanoate <=> S-Adenosyl-4-methylthio-2-oxobutanoate + 7,8-Diaminononanoate (R03231, EC 2.6.1.62). Catalysed by adenosylmethionine---8-amino-7-oxononanoate aminotransferase: IGS75_04210.
4. 7,8-Diaminononanoate => Dethiobiotin. ATP + 7,8-Diaminononanoate + CO2 <=> ADP + Orthophosphate + Dethiobiotin (R03182, EC 6.3.3.3). Catalysed by dethiobiotin synthetase: bioD (IGS75_04230).
5. Dethiobiotin => Biotin. Dethiobiotin + Sulfur donor + 2 S-Adenosyl-L-methionine + 2 e- + 2 H+ <=> Biotin + 2 L-Methionine + 2 5'-Deoxyadenosine (R01078, EC 2.8.1.6). Catalysed by biotin synthase: bioB (IGS75_11520).

Molybdenum cofactor biosynthesis, GTP => molybdenum cofactor (module M00880, complete in this genome):
1. GTP => (8S)-3',8-Cyclo-7,8-dihydroguanosine 5'-triphosphate. GTP + S-Adenosyl-L-methionine + Reduced acceptor <=> (8S)-3',8-Cyclo-7,8-dihydroguanosine 5'-triphosphate + 5'-Deoxyadenosine + L-Methionine + Acceptor (R09394, EC 4.1.99.22). Catalysed by GTP 3',8-cyclase: moaA (IGS75_02720).
2. (8S)-3',8-Cyclo-7,8-dihydroguanosine 5'-triphosphate => Precursor Z. (8S)-3',8-Cyclo-7,8-dihydroguanosine 5'-triphosphate + H2O <=> Precursor Z + Diphosphate (R11372, EC 4.6.1.17). Catalysed by cyclic pyranopterin monophosphate synthase: moaC (IGS75_02715).
3. Precursor Z => Molybdopterin. Precursor Z + 2 Thiocarboxy-[sulfur-carrier protein] <=> Molybdopterin + 2 Sulfur-carrier protein (R09395, EC 2.8.1.12). Catalysed by molybdopterin synthase catalytic subunit: IGS75_02705.
4. Molybdopterin => Adenylated molybdopterin. ATP + Molybdopterin <=> Diphosphate + Adenylated molybdopterin (R09726, EC 2.7.7.75). Catalysed by molybdopterin adenylyltransferase: moaB (IGS75_14245).
5. Adenylated molybdopterin => Molybdoenzyme molybdenum cofactor. Adenylated molybdopterin + Molybdate <=> Molybdoenzyme molybdenum cofactor + AMP + H2O (R09735, EC 2.10.1.1). Catalysed by molybdopterin molybdotransferase: IGS75_02725.

Adenine ribonucleotide biosynthesis, IMP => ADP,ATP (module M00049, complete in this genome):
1. IMP => N6-(1,2-Dicarboxyethyl)-AMP. GTP + IMP + L-Aspartate <=> GDP + Orthophosphate + N6-(1,2-Dicarboxyethyl)-AMP (R01135, EC 6.3.4.4). Catalysed by adenylosuccinate synthase: IGS75_08435.
2. N6-(1,2-Dicarboxyethyl)-AMP => AMP. N6-(1,2-Dicarboxyethyl)-AMP <=> Fumarate + AMP (R01083, EC 4.3.2.2). Catalysed by adenylosuccinate lyase: IGS75_12970.
3. AMP => ADP. ATP + AMP <=> 2 ADP (R00127, EC 2.7.4.3). Catalysed by adenylate kinase: IGS75_02290.
4. ADP => ATP. ATP + NDP <=> ADP + Nucleoside triphosphate (R00331, EC 2.7.4.6). Catalysed by nucleoside-diphosphate kinase: ndk.

Lipoic acid biosynthesis, plants and bacteria, octanoyl-ACP => dihydrolipoyl-E2/H (module M00881, complete in this genome):
1. Octanoyl-[acp] => [Lipoyl-carrier protein E2]-N6-octanoyl-L-lysine. Octanoyl-[acp] + Lipoyl-carrier protein E2 <=> [Lipoyl-carrier protein E2]-N6-octanoyl-L-lysine + Acyl-carrier protein (R12427, EC 2.3.1.181). Catalysed by lipoyl(octanoyl) transferase: lipB (IGS75_00240).
2. [Lipoyl-carrier protein E2]-N6-octanoyl-L-lysine => Enzyme N6-(dihydrolipoyl)lysine. [Lipoyl-carrier protein E2]-N6-octanoyl-L-lysine + [Fe-S] cluster scaffold protein carrying a [4Fe-4S]2+ cluster + 2 S-Adenosyl-L-methionine + 2 Reduced [2Fe-2S] ferredoxin + 8 H+ <=> Enzyme N6-(dihydrolipoyl)lysine + [Fe-S] cluster scaffold protein + 2 Hydrogen sulfide + 4 Fe2+ + 2 L-Methionine + 2 5'-Deoxyadenosine + 2 Oxidized [2Fe-2S] ferredoxin (R12423, EC 2.8.1.8). Catalysed by lipoyl synthase: lipA (IGS75_12940).
3. From the substrate of step 1: Octanoyl-[acp] => [Glycine cleavage system H]-N6-octanoyl-L-lysine. Octanoyl-[acp] + Glycine cleavage system H <=> [Glycine cleavage system H]-N6-octanoyl-L-lysine + Acyl-carrier protein (R12428, EC 2.3.1.181). Catalysed by lipoyl(octanoyl) transferase: lipB.
4. [Glycine cleavage system H]-N6-octanoyl-L-lysine => Dihydrolipoylprotein. [Glycine cleavage system H]-N6-octanoyl-L-lysine + [Fe-S] cluster scaffold protein carrying a [4Fe-4S]2+ cluster + 2 S-Adenosyl-L-methionine + 2 Reduced [2Fe-2S] ferredoxin + 8 H+ <=> Dihydrolipoylprotein + [Fe-S] cluster scaffold protein + 2 Hydrogen sulfide + 4 Fe2+ + 2 L-Methionine + 2 5'-Deoxyadenosine + 2 Oxidized [2Fe-2S] ferredoxin (R12424, EC 2.8.1.8). Catalysed by lipoyl synthase: lipA.

Glutathione biosynthesis, glutamate => glutathione (module M00118, complete in this genome):
1. L-Glutamate => gamma-L-Glutamyl-L-cysteine. ATP + L-Glutamate + L-Cysteine <=> ADP + Orthophosphate + gamma-L-Glutamyl-L-cysteine (R00894, EC 6.3.2.2). Catalysed by glutamate---cysteine ligase: IGS75_11255.
2. gamma-L-Glutamyl-L-cysteine => Glutathione. ATP + gamma-L-Glutamyl-L-cysteine + Glycine <=> ADP + Orthophosphate + Glutathione (R00497, EC 6.3.2.3). Catalysed by glutathione synthase: gshB (IGS75_10695).

Riboflavin biosynthesis, plants and bacteria, GTP => riboflavin/FMN/FAD (module M00125, partly present):
1. GTP => 2,5-Diamino-6-(5-phospho-D-ribosylamino)pyrimidin-4(3H)-one. GTP + 4 H2O <=> Formate + 2,5-Diamino-6-(5-phospho-D-ribosylamino)pyrimidin-4(3H)-one + 2 Orthophosphate (R00425, EC 3.5.4.25). Catalysed by 3,4-dihydroxy 2-butanone 4-phosphate synthase / GTP cyclohydrolase II: ribB (IGS75_05515).
2. 2,5-Diamino-6-(5-phospho-D-ribosylamino)pyrimidin-4(3H)-one => 5-Amino-6-(5'-phosphoribosylamino)uracil. 2,5-Diamino-6-(5-phospho-D-ribosylamino)pyrimidin-4(3H)-one + H2O <=> 5-Amino-6-(5'-phosphoribosylamino)uracil + Ammonia (R03459, EC 3.5.4.26). Catalysed by diaminohydroxyphosphoribosylaminopyrimidine deaminase / 5-amino-6-(5-phosphoribosylamino)uracil reductase: ribD (IGS75_05505).
3. 5-Amino-6-(5'-phosphoribosylamino)uracil => 5-Amino-6-(5'-phospho-D-ribitylamino)uracil. 5-Amino-6-(5'-phospho-D-ribitylamino)uracil + NADP+ <=> 5-Amino-6-(5'-phosphoribosylamino)uracil + NADPH + H+ (R03458, EC 1.1.1.193). Catalysed by diaminohydroxyphosphoribosylaminopyrimidine deaminase / 5-amino-6-(5-phosphoribosylamino)uracil reductase: ribD.
4. 5-Amino-6-(5'-phospho-D-ribitylamino)uracil => 5-Amino-6-(1-D-ribitylamino)uracil. Reaction R07280. No gene is listed for this step.
5. New starting compound: D-Ribulose 5-phosphate => L-3,4-Dihydroxybutan-2-one 4-phosphate. D-Ribulose 5-phosphate <=> L-3,4-Dihydroxybutan-2-one 4-phosphate + Formate (R07281, EC 4.1.99.12). Catalysed by 3,4-dihydroxy 2-butanone 4-phosphate synthase / GTP cyclohydrolase II: ribB.
6. 5-Amino-6-(1-D-ribitylamino)uracil + L-3,4-Dihydroxybutan-2-one 4-phosphate => 6,7-Dimethyl-8-(D-ribityl)lumazine. 5-Amino-6-(1-D-ribitylamino)uracil + L-3,4-Dihydroxybutan-2-one 4-phosphate <=> 6,7-Dimethyl-8-(D-ribityl)lumazine + 2 H2O + Orthophosphate (R04457, EC 2.5.1.78). Catalysed by 6,7-dimethyl-8-ribityllumazine synthase: IGS75_05520.
7. 6,7-Dimethyl-8-(D-ribityl)lumazine => Riboflavin. 2 6,7-Dimethyl-8-(D-ribityl)lumazine <=> Riboflavin + 5-Amino-6-(1-D-ribitylamino)uracil (R00066, EC 2.5.1.9). Catalysed by riboflavin synthase: IGS75_05510.
8. Riboflavin => FMN. ATP + Riboflavin <=> ADP + FMN (R00549, EC 2.7.1.26). Catalysed by riboflavin kinase / FMN adenylyltransferase: IGS75_06840.
9. FMN => FAD. ATP + FMN <=> Diphosphate + FAD (R00161, EC 2.7.7.2). Catalysed by riboflavin kinase / FMN adenylyltransferase: IGS75_06840.

Heme biosynthesis, plants and bacteria, glutamate => heme (module M00121, partly present):
1. L-Glutamate => L-Glutamyl-tRNA(Glu). tRNA(Glu) + L-Glutamate + ATP <=> L-Glutamyl-tRNA(Glu) + Diphosphate + AMP (R05578, EC 6.1.1.17). Catalysed by glutamyl-tRNA synthetase: IGS75_06955, IGS75_10245.
2. L-Glutamyl-tRNA(Glu) => (S)-4-Amino-5-oxopentanoate. Reaction R04109. No gene is listed for this step.
3. (S)-4-Amino-5-oxopentanoate => 5-Aminolevulinate. Reaction R02272. No gene is listed for this step.
4. 5-Aminolevulinate => Porphobilinogen. 2 5-Aminolevulinate <=> Porphobilinogen + 2 H2O (R00036, EC 4.2.1.24). Catalysed by porphobilinogen synthase: hemB (IGS75_13020).
5. Porphobilinogen => Hydroxymethylbilane. 4 Porphobilinogen + H2O <=> Hydroxymethylbilane + 4 Ammonia (R00084, EC 2.5.1.61). Catalysed by hydroxymethylbilane synthase: hemC (IGS75_10805).
6. Hydroxymethylbilane => Uroporphyrinogen III. Hydroxymethylbilane <=> Uroporphyrinogen III + H2O (R03165, EC 4.2.1.75). Catalysed by uroporphyrinogen-III synthase: IGS75_10810.
7. Uroporphyrinogen III => Coproporphyrinogen III. Uroporphyrinogen III <=> Coproporphyrinogen III + 4 CO2 (R03197, EC 4.1.1.37). Catalysed by uroporphyrinogen decarboxylase: IGS75_05845.
8. Coproporphyrinogen III => Protoporphyrinogen IX. Coproporphyrinogen III + Oxygen <=> Protoporphyrinogen IX + 2 CO2 + 2 H2O (R03220, EC 1.3.3.3). Catalysed by coproporphyrinogen III oxidase: hemF (IGS75_10865).
9. Protoporphyrinogen IX => Protoporphyrin. Protoporphyrinogen IX + 3 Acceptor <=> Protoporphyrin + 3 Reduced acceptor (R12605, EC 1.3.99.-). Catalysed by protoporphyrinogen IX oxidase: hemJ (IGS75_05835).
10. Protoporphyrin => Heme. Protoporphyrin + Fe2+ <=> Heme + 2 H+ (R00310, EC 4.98.1.1). Catalysed by protoporphyrin/coproporphyrin ferrochelatase: IGS75_05295.

De novo pyrimidine biosynthesis, glutamine (+ PRPP) => UMP (module M00051, partly present):
1. L-Glutamine => Carbamoyl phosphate. 2 ATP + L-Glutamine + HCO3- + H2O <=> 2 ADP + Orthophosphate + L-Glutamate + Carbamoyl phosphate (R00575, EC 6.3.5.5). Catalysed by carbamoyl-phosphate synthase large subunit: carB (IGS75_02110); carbamoyl-phosphate synthase small subunit: carA (IGS75_02105).
2. Carbamoyl phosphate => N-Carbamoyl-L-aspartate. Carbamoyl phosphate + L-Aspartate <=> Orthophosphate + N-Carbamoyl-L-aspartate (R01397, EC 2.1.3.2). Catalysed by aspartate carbamoyltransferase catalytic subunit: IGS75_06950.
3. N-Carbamoyl-L-aspartate => (S)-Dihydroorotate. (S)-Dihydroorotate + H2O <=> N-Carbamoyl-L-aspartate (R01993, EC 3.5.2.3). Catalysed by dihydroorotase: IGS75_03180, IGS75_06945, IGS75_11200.
4. (S)-Dihydroorotate => Orotate. (S)-Dihydroorotate + Quinone <=> Orotate + Hydroquinone (R01868, EC 1.3.5.2). Catalysed by dihydroorotate dehydrogenase: IGS75_02830.
5. Orotate + 5-Phospho-alpha-D-ribose 1-diphosphate => Orotidine 5'-phosphate. Orotidine 5'-phosphate + Diphosphate <=> Orotate + 5-Phospho-alpha-D-ribose 1-diphosphate (R01870, EC 2.4.2.10). Catalysed by orotate phosphoribosyltransferase: IGS75_11360.
6. Orotidine 5'-phosphate => UMP. Orotidine 5'-phosphate <=> UMP + CO2 (R00965, EC 4.1.1.23). Catalysed by orotidine-5'-phosphate decarboxylase: pyrF (IGS75_12650).

Ubiquinone biosynthesis, prokaryotes, chorismate (+ polyprenyl-PP) => ubiquinol (module M00117, partly present):
1. Chorismate <=> 4-Hydroxybenzoate. Reaction R01302. No gene is listed for this step.
2. 4-Hydroxybenzoate + all-trans-Polyprenyl diphosphate => 4-Hydroxy-3-polyprenylbenzoate. all-trans-Polyprenyl diphosphate + 4-Hydroxybenzoate <=> 4-Hydroxy-3-polyprenylbenzoate + Diphosphate (R05000, EC 2.5.1.39). Catalysed by 4-hydroxybenzoate polyprenyltransferase: ubiA (IGS75_11245).
3. 4-Hydroxy-3-polyprenylbenzoate => 2-Polyprenylphenol. 2-Polyprenylphenol + CO2 <=> 4-Hydroxy-3-polyprenylbenzoate (R04985, EC 4.1.1.98). Catalysed by flavin prenyltransferase: IGS75_08625.
4. 2-Polyprenylphenol => 2-Polyprenyl-6-hydroxyphenol. Reaction R08768. No gene is listed for this step.
5. 2-Polyprenyl-6-hydroxyphenol => 2-Polyprenyl-6-methoxyphenol. 2-Polyprenyl-6-hydroxyphenol + S-Adenosyl-L-methionine <=> 2-Polyprenyl-6-methoxyphenol + S-Adenosyl-L-homocysteine (R08769, EC 2.1.1.222). Catalysed by 2-polyprenyl-6-hydroxyphenyl methylase / 3-demethylubiquinone-9 3-methyltransferase: ubiG (IGS75_00195).
6. 2-Polyprenyl-6-methoxyphenol => 2-Methoxy-6-all-trans-polyprenyl-1,4-benzoquinol. 2-Polyprenyl-6-methoxyphenol + Oxygen <=> 2-Methoxy-6-all-trans-polyprenyl-1,4-benzoquinol + H2O (R12658, EC 1.14.13.-). Catalysed by 2-octaprenyl-6-methoxyphenol hydroxylase: IGS75_04345.
7. 2-Methoxy-6-all-trans-polyprenyl-1,4-benzoquinol => 5-Methoxy-2-methyl-3-(all-trans-polyprenyl)benzene-1,4-diol. S-Adenosyl-L-methionine + 2-Methoxy-6-all-trans-polyprenyl-1,4-benzoquinol <=> S-Adenosyl-L-homocysteine + 5-Methoxy-2-methyl-3-(all-trans-polyprenyl)benzene-1,4-diol (R09737, EC 2.1.1.201). Catalysed by demethylmenaquinone methyltransferase / 2-methoxy-6-polyprenyl-1,4-benzoquinol methylase: IGS75_13420.
8. 5-Methoxy-2-methyl-3-(all-trans-polyprenyl)benzene-1,4-diol => 3-Demethylubiquinol. Reaction R12067. No gene is listed for this step.
9. 3-Demethylubiquinol => Ubiquinol. S-Adenosyl-L-methionine + 3-Demethylubiquinol <=> S-Adenosyl-L-homocysteine + Ubiquinol (R12657, EC 2.1.1.64). Catalysed by 2-polyprenyl-6-hydroxyphenyl methylase / 3-demethylubiquinone-9 3-methyltransferase: ubiG.

Siroheme biosynthesis, glutamyl-tRNA => siroheme (module M00846, partly present):
1. L-Glutamyl-tRNA(Glu) => (S)-4-Amino-5-oxopentanoate. Reaction R04109. No gene is listed for this step.
2. (S)-4-Amino-5-oxopentanoate => 5-Aminolevulinate. Reaction R02272. No gene is listed for this step.
3. 5-Aminolevulinate => Porphobilinogen. Reaction R00036 (hemB), as in step 4 of module M00121.
4. Porphobilinogen => Hydroxymethylbilane. Reaction R00084 (hemC), as in step 5 of module M00121.
5. Hydroxymethylbilane => Uroporphyrinogen III. Reaction R03165 (IGS75_10810), as in step 6 of module M00121.
6. Uroporphyrinogen III => Precorrin 2. 2 S-Adenosyl-L-methionine + Uroporphyrinogen III <=> 2 S-Adenosyl-L-homocysteine + Precorrin 2 (R03194, EC 2.1.1.107). Catalysed by uroporphyrin-III C-methyltransferase / precorrin-2 dehydrogenase / sirohydrochlorin ferrochelatase: cobA (IGS75_11690).
7. Precorrin 2 => Sirohydrochlorin. Precorrin 2 + NAD+ <=> Sirohydrochlorin + NADH + H+ (R03947, EC 1.3.1.76). Catalysed by uroporphyrin-III C-methyltransferase / precorrin-2 dehydrogenase / sirohydrochlorin ferrochelatase: cobA.
8. Sirohydrochlorin => Siroheme. Siroheme + 2 H+ <=> Fe2+ + Sirohydrochlorin (R02864, EC 4.99.1.4). Catalysed by uroporphyrin-III C-methyltransferase / precorrin-2 dehydrogenase / sirohydrochlorin ferrochelatase: cobA.

Thiamine biosynthesis, prokaryotes, AIR (+ DXP/glycine) => TMP/TPP (module M00895, partly present):
1. Sulfur-carrier protein => Adenylyl-[sulfur-carrier protein]. Reaction R07459. No gene is listed for this step.
2. Adenylyl-[sulfur-carrier protein] => Thiocarboxy-[sulfur-carrier protein]. Reaction R07461. No gene is listed for this step.
3. New starting compound: Glycine => Iminoglycine. Glycine + Oxygen <=> Iminoglycine + Hydrogen peroxide (R07463, EC 1.4.3.19). Catalysed by glycine oxidase: IGS75_12435.
4. 1-Deoxy-D-xylulose 5-phosphate + Iminoglycine + Thiocarboxy-[sulfur-carrier protein] => 2-[(2R,5Z)-2-Carboxy-4-methylthiazol-5(2H)-ylidene]ethyl phosphate. 1-Deoxy-D-xylulose 5-phosphate + Iminoglycine + Thiocarboxy-[sulfur-carrier protein] <=> 2-[(2R,5Z)-2-Carboxy-4-methylthiazol-5(2H)-ylidene]ethyl phosphate + Sulfur-carrier protein + 2 H2O (R10247, EC 2.8.1.10). Catalysed by thiazole synthase: IGS75_12445.
5. 2-[(2R,5Z)-2-Carboxy-4-methylthiazol-5(2H)-ylidene]ethyl phosphate => 2-(2-Carboxy-4-methylthiazol-5-yl)ethyl phosphate. Reaction R09977. No gene is listed for this step.
6. New starting compound: Aminoimidazole ribotide => 4-Amino-2-methyl-5-(phosphooxymethyl)pyrimidine. Aminoimidazole ribotide + S-Adenosyl-L-methionine <=> 4-Amino-2-methyl-5-(phosphooxymethyl)pyrimidine + 5'-Deoxyadenosine + L-Methionine + Formate + CO (R03472, EC 4.1.99.17). Catalysed by phosphomethylpyrimidine synthase: thiC (IGS75_12430).
7. 4-Amino-2-methyl-5-(phosphooxymethyl)pyrimidine => 4-Amino-5-hydroxymethyl-2-methylpyrimidine diphosphate. ATP + 4-Amino-2-methyl-5-(phosphooxymethyl)pyrimidine <=> ADP + 4-Amino-5-hydroxymethyl-2-methylpyrimidine diphosphate (R04509, EC 2.7.4.7). Catalysed by hydroxymethylpyrimidine/phosphomethylpyrimidine kinase: IGS75_12460.
8. 4-Amino-5-hydroxymethyl-2-methylpyrimidine diphosphate + 2-(2-Carboxy-4-methylthiazol-5-yl)ethyl phosphate => Thiamin monophosphate. 4-Amino-5-hydroxymethyl-2-methylpyrimidine diphosphate + 2-(2-Carboxy-4-methylthiazol-5-yl)ethyl phosphate <=> Thiamin monophosphate + Diphosphate + CO2 (R10712, EC 2.5.1.3). Catalysed by thiamine-phosphate pyrophosphorylase: IGS75_00045, IGS75_01670, IGS75_12450.
9. Thiamin monophosphate => Thiamin diphosphate. ATP + Thiamin monophosphate <=> ADP + Thiamin diphosphate (R00617, EC 2.7.4.16). Catalysed by thiamine-monophosphate kinase: thiL (IGS75_13335).

Pyridoxal phosphate biosynthesis, erythrose-4P => pyridoxal-P (module M00124, partly present):
1. D-Erythrose 4-phosphate <=> 4-Phospho-D-erythronate. Reaction R01825. No gene is listed for this step.
2. 4-Phospho-D-erythronate <=> 2-Oxo-3-hydroxy-4-phosphobutanoate. Reaction R04210. No gene is listed for this step.
3. 2-Oxo-3-hydroxy-4-phosphobutanoate <=> O-Phospho-4-hydroxy-L-threonine. O-Phospho-4-hydroxy-L-threonine + 2-Oxoglutarate <=> 2-Oxo-3-hydroxy-4-phosphobutanoate + L-Glutamate (R05085, EC 2.6.1.52). Catalysed by phosphoserine aminotransferase: IGS75_08425.
4. O-Phospho-4-hydroxy-L-threonine => 2-Amino-3-oxo-4-phosphonooxybutyrate. O-Phospho-4-hydroxy-L-threonine + NAD+ <=> 2-Amino-3-oxo-4-phosphonooxybutyrate + NADH + H+ (R05681, EC 1.1.1.262). Catalysed by 4-hydroxythreonine-4-phosphate dehydrogenase: pdxA (IGS75_12675).
5. 2-Amino-3-oxo-4-phosphonooxybutyrate => 3-Amino-2-oxopropyl phosphate. 2-Amino-3-oxo-4-phosphonooxybutyrate <=> 3-Amino-2-oxopropyl phosphate + CO2 (R07406, EC 1.1.1.262). Catalysed by 4-hydroxythreonine-4-phosphate dehydrogenase: pdxA.
6. 3-Amino-2-oxopropyl phosphate => Pyridoxine phosphate. 3-Amino-2-oxopropyl phosphate + 1-Deoxy-D-xylulose 5-phosphate <=> Pyridoxine phosphate + Orthophosphate + 2 H2O (R05838, EC 2.6.99.2). Catalysed by pyridoxine 5-phosphate synthase: IGS75_12680.
7. Pyridoxine phosphate => Pyridoxal phosphate. Pyridoxine phosphate + Oxygen <=> Hydrogen peroxide + Pyridoxal phosphate (R00278, EC 1.4.3.5). Catalysed by pyridoxamine 5'-phosphate oxidase: pdxH (IGS75_11310).

Pantothenate biosynthesis, valine/L-aspartate => pantothenate (module M00119, partly present):
1. L-Valine <=> 3-Methyl-2-oxobutanoic acid. L-Valine + 2-Oxoglutarate <=> 3-Methyl-2-oxobutanoic acid + L-Glutamate (R01214, EC 2.6.1.42). Catalysed by branched-chain amino acid aminotransferase: IGS75_02740, IGS75_10600.
2. 3-Methyl-2-oxobutanoic acid => 2-Dehydropantoate. 5,10-Methylenetetrahydrofolate + 3-Methyl-2-oxobutanoic acid + H2O <=> Tetrahydrofolate + 2-Dehydropantoate (R01226, EC 2.1.2.11). Catalysed by 3-methyl-2-oxobutanoate hydroxymethyltransferase: panB (IGS75_08655).
3. 2-Dehydropantoate => (R)-Pantoate. (R)-Pantoate + NADP+ <=> 2-Dehydropantoate + NADPH + H+ (R02472, EC 1.1.1.169). Catalysed by 2-dehydropantoate 2-reductase: IGS75_08650, IGS75_08930.
4. New starting compound: L-Aspartate => beta-Alanine. Reaction R00489. No gene is listed for this step.
5. (R)-Pantoate + beta-Alanine => Pantothenate. ATP + (R)-Pantoate + beta-Alanine <=> AMP + Diphosphate + Pantothenate (R02473, EC 6.3.2.1). Catalysed by pantoate--beta-alanine ligase: IGS75_09985.

C1-unit interconversion, prokaryotes (module M00140, partly present):
1. Tetrahydrofolate => 5,10-Methylenetetrahydrofolate. 5,10-Methylenetetrahydrofolate + Glycine + H2O <=> Tetrahydrofolate + L-Serine (R00945, EC 2.1.2.1). Catalysed by glycine hydroxymethyltransferase: IGS75_13030.
2. 5,10-Methylenetetrahydrofolate <=> 5,10-Methenyltetrahydrofolate. 5,10-Methylenetetrahydrofolate + NADP+ <=> 5,10-Methenyltetrahydrofolate + NADPH (R01220, EC 1.5.1.5). Catalysed by methylenetetrahydrofolate dehydrogenase (NADP+) / methenyltetrahydrofolate cyclohydrolase: folD (IGS75_04570).
3. 5,10-Methenyltetrahydrofolate <=> 10-Formyltetrahydrofolate. 5,10-Methenyltetrahydrofolate + H2O <=> 10-Formyltetrahydrofolate + H+ (R01655, EC 3.5.4.9). Catalysed by methylenetetrahydrofolate dehydrogenase (NADP+) / methenyltetrahydrofolate cyclohydrolase: folD.
4. 10-Formyltetrahydrofolate => Tetrahydrofolate. Reaction R00943. No gene is listed for this step.

Further reactions:
  Hydrogenobyrinate a,c diamide => Cob(II)yrinate a,c diamide. Hydrogenobyrinate a,c diamide + Cobalt ion + ATP + H2O <=> Cob(II)yrinate a,c diamide + Orthophosphate + ADP + H+ (R05227, EC 6.6.1.2). Catalysed by cobaltochelatase CobS: cobS (IGS75_00260); cobaltochelatase CobT: IGS75_00265.
  Demethylmenaquinol => Menaquinol. Demethylmenaquinol + S-Adenosyl-L-methionine <=> Menaquinol + S-Adenosyl-L-homocysteine (R09736, EC 2.1.1.163). Catalysed by demethylmenaquinone methyltransferase / 2-methoxy-6-polyprenyl-1,4-benzoquinol methylase: IGS75_13420.
  Cob(II)yrinate a,c diamide => Adenosyl cobyrinate a,c diamide. 2 ATP + 2 Cob(II)yrinate a,c diamide + [Reduced NADPH---hemoprotein reductase] <=> 2 Triphosphate + 2 Adenosyl cobyrinate a,c diamide + [Oxidized NADPH---hemoprotein reductase] (R12184, EC 2.5.1.17). Catalysed by cob(I)alamin adenosyltransferase: IGS75_01105.
  N1-(5-Phospho-alpha-D-ribosyl)-5,6-dimethylbenzimidazole => alpha-Ribazole. N1-(5-Phospho-alpha-D-ribosyl)-5,6-dimethylbenzimidazole + H2O <=> alpha-Ribazole + Orthophosphate (R04594, EC 3.1.3.73). Catalysed by alpha-ribazole phosphatase: IGS75_05945.
  Coproporphyrin III => Fe-coproporphyrin III. Fe-coproporphyrin III + 2 H+ <=> Coproporphyrin III + Fe2+ (R11329, EC 4.99.1.9). Catalysed by protoporphyrin/coproporphyrin ferrochelatase: IGS75_05295.
  Nicotinate D-ribonucleotide => Deamino-NAD+. ATP + Nicotinate D-ribonucleotide <=> Diphosphate + Deamino-NAD+ (R03005, EC 2.7.7.18). Catalysed by nicotinate-nucleotide adenylyltransferase: IGS75_06410.
  Deamino-NAD+ => NAD+. ATP + Deamino-NAD+ + L-Glutamine + H2O <=> AMP + Diphosphate + NAD+ + L-Glutamate (R00257, EC 6.3.5.1). Catalysed by NAD+ synthase (glutamine-hydrolysing): IGS75_06290.
  Glycine => 5-Aminolevulinate. Succinyl-CoA + Glycine <=> 5-Aminolevulinate + CoA + CO2 (R00830, EC 2.3.1.37). Catalysed by 5-aminolevulinate synthase: hemA (IGS75_09575).
  7,8-Dihydroneopterin => 6-(Hydroxymethyl)-7,8-dihydropterin. 7,8-Dihydroneopterin <=> Glycolaldehyde + 6-(Hydroxymethyl)-7,8-dihydropterin (R03504, EC 4.1.2.25). Catalysed by dihydroneopterin aldolase / 2-amino-4-hydroxy-6-hydroxymethyldihydropteridine diphosphokinase: folK (IGS75_09140).
  6-(Hydroxymethyl)-7,8-dihydropterin => Dihydropteroate. 6-(Hydroxymethyl)-7,8-dihydropterin + 4-Aminobenzoate <=> Dihydropteroate + H2O (R03066, EC 2.5.1.15). Catalysed by dihydropteroate synthase: folP (IGS75_09135).
  6-Hydroxymethyl-7,8-dihydropterin diphosphate => Dihydropteroate. 6-Hydroxymethyl-7,8-dihydropterin diphosphate + 4-Aminobenzoate <=> Diphosphate + Dihydropteroate (R03067, EC 2.5.1.15). Catalysed by dihydropteroate synthase: folP.
  Dihydropteroate => Dihydrofolate. ATP + Dihydropteroate + L-Glutamate <=> ADP + Orthophosphate + Dihydrofolate (R02237, EC 6.3.2.12, 6.3.2.17). Catalysed by dihydrofolate synthase / folylpolyglutamate synthase: IGS75_06635.
  D-Glucose 1-phosphate => UDP-glucose. UTP + D-Glucose 1-phosphate <=> Diphosphate + UDP-glucose (R00289, EC 2.7.7.9). Catalysed by UTP--glucose-1-phosphate uridylyltransferase: galU (IGS75_00230).
  UDP-glucose => UDP-glucuronate. UDP-glucose + H2O + 2 NAD+ <=> UDP-glucuronate + 2 NADH + 2 H+ (R00286, EC 1.1.1.22). Catalysed by UDPglucose 6-dehydrogenase: IGS75_04965.
  L-Gulonate => L-Gulono-1,4-lactone. L-Gulono-1,4-lactone + H2O <=> L-Gulonate (R02933, EC 3.1.1.17). Catalysed by gluconolactonase: IGS75_00760, IGS75_08025.
  8-Amino-7-(carboxyamino)nonanoate => Dethiobiotin. 8-Amino-7-(carboxyamino)nonanoate + ATP <=> Dethiobiotin + ADP + Orthophosphate (R12934, EC 6.3.3.3). Catalysed by dethiobiotin synthetase: bioD.
  Chorismate => 4-Amino-4-deoxychorismate. Chorismate + L-Glutamine <=> 4-Amino-4-deoxychorismate + L-Glutamate (R01716, EC 2.6.1.85). Catalysed by para-aminobenzoate synthetase component I: IGS75_10605.
  Heme => Heme O. Heme + H2O + trans,trans-Farnesyl diphosphate <=> Heme O + Diphosphate (R07411, EC 2.5.1.141). Catalysed by heme o synthase: IGS75_10715.
  GTP => 7,8-Dihydroneopterin 3'-triphosphate. GTP + H2O <=> 7,8-Dihydroneopterin 3'-triphosphate + Formate (R00424, EC 3.5.4.16). Catalysed by GTP cyclohydrolase IA: folE (IGS75_09145), folE (IGS75_14220).
  7,8-Dihydroneopterin 3'-triphosphate => 6-Pyruvoyltetrahydropterin. 7,8-Dihydroneopterin 3'-triphosphate <=> 6-Pyruvoyltetrahydropterin + Triphosphate (R04286, EC 4.2.3.12). Catalysed by 6-pyruvoyltetrahydropterin/6-carboxytetrahydropterin synthase: IGS75_09165.
  4-Methyl-5-(2-phosphooxyethyl)thiazole + 4-Amino-5-hydroxymethyl-2-methylpyrimidine diphosphate => Thiamin monophosphate. 4-Amino-5-hydroxymethyl-2-methylpyrimidine diphosphate + 4-Methyl-5-(2-phosphooxyethyl)thiazole <=> Diphosphate + Thiamin monophosphate (R03223, EC 2.5.1.3). Catalysed by thiamine-phosphate pyrophosphorylase: IGS75_00045, IGS75_01670, IGS75_12450.
  NAD+ => NADP+. ATP + NAD+ <=> ADP + NADP+ (R00104, EC 2.7.1.23). Catalysed by NAD+ kinase: IGS75_02580.
  Tetrahydrofolate <=> THF-L-glutamate. ATP + Tetrahydrofolate + L-Glutamate <=> ADP + Orthophosphate + THF-L-glutamate (R00942, EC 6.3.2.17). Catalysed by dihydrofolate synthase / folylpolyglutamate synthase: IGS75_06635.
  UDP-glucuronate <=> UDP-D-galacturonate (R01385, EC 5.1.3.6). Catalysed by UDP-glucuronate 4-epimerase: IGS75_06445.
  4-Amino-5-hydroxymethyl-2-methylpyrimidine => 4-Amino-2-methyl-5-(phosphooxymethyl)pyrimidine. ATP + 4-Amino-5-hydroxymethyl-2-methylpyrimidine <=> ADP + 4-Amino-2-methyl-5-(phosphooxymethyl)pyrimidine (R03471, EC 2.7.1.49). Catalysed by hydroxymethylpyrimidine/phosphomethylpyrimidine kinase: IGS75_12460.
  Enzyme N6-(dihydrolipoyl)lysine <=> Enzyme N6-(lipoyl)lysine. Enzyme N6-(dihydrolipoyl)lysine + NAD+ <=> Enzyme N6-(lipoyl)lysine + NADH + H+ (R07618, EC 1.8.1.4). Catalysed by dihydrolipoyl dehydrogenase: lpdA (IGS75_12935).
  L-Methionine => S-Adenosyl-L-methionine. Orthophosphate + Diphosphate + S-Adenosyl-L-methionine <=> ATP + L-Methionine + H2O (R00177, EC 2.5.1.6). Catalysed by S-adenosylmethionine synthetase: IGS75_05250.
  Nicotinamide => Nicotinate. Nicotinamide + H2O <=> Nicotinate + Ammonia (R01268, EC 3.5.1.19). Catalysed by nicotinamidase/pyrazinamidase: pncA (IGS75_01040).
  Nicotinate => Nicotinate D-ribonucleotide. Nicotinate D-ribonucleotide + Diphosphate + ADP + Orthophosphate <=> Nicotinate + 5-Phospho-alpha-D-ribose 1-diphosphate + ATP + H2O + H+ (R01724, EC 6.3.4.21). Catalysed by nicotinate phosphoribosyltransferase: IGS75_10235.
  Cob(I)alamin => Cobamide coenzyme. ATP + Cob(I)alamin <=> Triphosphate + Cobamide coenzyme (R01492, EC 2.5.1.17). Catalysed by cob(I)alamin adenosyltransferase: IGS75_01105.
  L-Cysteine => [Enzyme]-S-sulfanylcysteine. [Enzyme]-cysteine + L-Cysteine <=> [Enzyme]-S-sulfanylcysteine + L-Alanine (R07460, EC 2.8.1.7). Catalysed by cysteine desulfurase: IGS75_07840, IGS75_07845.
  THF-polyglutamate <=> THF-polyglutamate. ATP + THF-polyglutamate(n) + L-Glutamate <=> ADP + Orthophosphate + THF-polyglutamate(n+1) (R04241, EC 6.3.2.17). Catalysed by dihydrofolate synthase / folylpolyglutamate synthase: IGS75_06635.

Modules complete in this genome:
  Adenine ribonucleotide biosynthesis, IMP => ADP,ATP (M00049)
  Pyrimidine ribonucleotide biosynthesis, UMP => UDP/UTP,CDP/CTP (M00052)
  Glutathione biosynthesis, glutamate => glutathione (M00118)
  Coenzyme A biosynthesis, pantothenate => CoA (M00120)
  Biotin biosynthesis, pimeloyl-ACP/CoA => biotin (M00123)
  Pimeloyl-ACP biosynthesis, BioC-BioH pathway, malonyl-ACP => pimeloyl-ACP (M00572)
  Lipoic acid biosynthesis, plants and bacteria, octanoyl-ACP => dihydrolipoyl-E2/H (M00881)
  Molybdenum cofactor biosynthesis, GTP => molybdenum cofactor (M00880)
